Shewanella_sediminis_HAW-EB3_SEED_model (yw595/SEED): Glycerolipid and Glycerophospholipid Metabolism in Bacteria
Organism: Shewanella sediminis
3 reactions and 9 genes.

reaction | equation | compartment | EC | gene rule | PMID
rxn00763: Glycerol:NAD+ oxidoreductase | NAD + Glycerol <=> NADH + H+ + D-Glyceraldehyde | cytosol | 1.1.1.2 | (peg.2520) or (peg.2708) or (peg.283) or (peg.2918) or (peg.4500) | -
rxn01286: D-Glyceraldehyde:NAD+ oxidoreductase | H2O + NAD + D-Glyceraldehyde <=> NADH + 2 H+ + Glycerate | cytosol | 1.2.1.3 | (peg.2709) or (peg.281) or (peg.3947) | -
rxn01102: ATP:(R)-glycerate 3-phosphotransferase | ATP + Glycerate <=> ADP + 3-Phosphoglycerate | cytosol | 2.7.1.31 | peg.2970 | -